One subsystem of Path2Models BMID000000141946, a genome-scale metabolic model of Spirochaeta caldaria (strain ATCC 51460 / DSM 7334 / H1): 9 reactions and 16 genes.
The model assigns no subsystems; reactions are grouped by the KEGG pathway of their KEGG reaction, so a group may be only a fragment of its pathway. Arrows are two-way because the pipeline did not curate directions.

1. L-Glutamate:ammonia ligase (ADP-forming), EC 6.3.1.2
   H(+) + L-glutamine zwitterion + ADP + phosphate ⇌ NH4(+) + ATP + L-glutamate  (intracellular)
   Genes: Spica_1646 or MetaCyc_GHIK_1694_MONOMER

2. L-Glutamate:NADP+ oxidoreductase (transaminating), EC 1.4.1.13
   H(+) + 2-oxoglutarate + L-glutamine zwitterion + NADPH ⇌ NADP(+) + 2 L-glutamate  (intracellular)
   Genes: Spica_0135 or Spica_1858 or Spica_1859 or Spica_0934 or Spica_1321 or MetaCyc_GHIK_136_MONOMER or MetaCyc_GHIK_1911_MONOMER

3. L-glutamate:NAD+ oxidoreductase (transaminating), EC 1.4.1.14
   H(+) + NADH(2-) + 2-oxoglutarate + L-glutamine zwitterion ⇌ NAD(+) + 2 L-glutamate  (intracellular)
   Genes: Spica_0135 or Spica_1858 or Spica_1859 or Spica_0934 or Spica_1321

4. L-Glutamate:NADP+ oxidoreductase (deaminating), EC 1.4.1.13, 1.4.1.2, 1.4.1.3, 1.4.1.4
   H2O + NADP(+) + L-glutamate ⇌ H(+) + NH4(+) + 2-oxoglutarate + NADPH  (intracellular)
   Genes: Spica_0934 or Spica_0135 or Spica_1321 or Spica_1858 or Spica_1859 or MetaCyc_GHIK_28_MONOMER or MetaCyc_GHIK_136_MONOMER or MetaCyc_GHIK_962_MONOMER or MetaCyc_GHIK_1911_MONOMER

5. L-glutamate:NAD+ oxidoreductase (deaminating), EC 1.4.1.2, 1.4.1.3, 1.4.1.4
   H2O + NAD(+) + L-glutamate ⇌ H(+) + NADH(2-) + NH4(+) + 2-oxoglutarate  (intracellular)
   Genes: Spica_0934 or Spica_0135 or Spica_1321 or Spica_1858 or Spica_1859

6. L-glutamate:ferredoxin oxidoreductase (transaminating), EC 1.4.7.1
   2 H(+) + 2 reduced ferredoxin + 2-oxoglutarate + L-glutamine zwitterion ⇌ 2 oxidized ferredoxin + 2 L-glutamate  (intracellular)
   Genes: MetaCyc_GHIK_1912_MONOMER

7. ammonia:NAD+ oxidoreductase, EC 1.7.1.10, 1.7.99.1
   2 H(+) + NADH(2-) + hydroxylamine ⇌ NH4(+) + H2O + NAD(+)  (intracellular)
   Genes: MetaCyc_GHIK_29_MONOMER

8. Carbon-dioxide:ammonia ligase (ADP-forming,carbamate-phosphorylating), EC 6.3.4.16
   3 H(+) + carbamoyl phosphate(2-) + 2 ADP + phosphate ⇌ CO(2) + NH4(+) + H2O + 2 ATP  (intracellular)
   Genes: MetaCyc_GHIK_903_MONOMER

9. carbonate hydro-lyase (carbon-dioxide-forming), EC 1.6.5.4, 4.2.1.1
   H(+) + bicarbonate ⇌ CO(2) + H2O  (intracellular)
   Genes: Spica_2258 or MetaCyc_GHIK_2313_MONOMER

Genes: Spica_0135, Spica_1858, Spica_1859, Spica_0934, Spica_1321, MetaCyc_GHIK_136_MONOMER, MetaCyc_GHIK_1911_MONOMER, MetaCyc_GHIK_28_MONOMER, MetaCyc_GHIK_962_MONOMER, Spica_1646, MetaCyc_GHIK_1694_MONOMER, Spica_2258, MetaCyc_GHIK_2313_MONOMER, MetaCyc_GHIK_903_MONOMER, MetaCyc_GHIK_29_MONOMER, MetaCyc_GHIK_1912_MONOMER

Subsystem: Nitrogen metabolism